One subsystem of AGORA2 Vibrio cholerae O1 biovar El Tor str N16961, a genome-scale metabolic model of Vibrio cholerae O1 biovar El Tor str N16961, version 2.01: 4 reactions and 3 genes.

1. GTP Cyclohydrolase I, EC 3.5.4.16
   GTP + H2O -> 7,8-dihydroneopterin 3-triphosphate(4-) + Formate + H+  (cytosol)
   Genes: VCA0616

2. Tetrahydrobiopterin-4A-Carbinolamine Dehydratase
   4a-hydroxytetrahydrobiopterin -> 6,7-dihydrobiopterin + H2O  (cytosol)
   Genes: VCA0827

3. 6, 7-Dihydropteridine Reductase, EC 1.5.1.34
   6,7-dihydrobiopterin + H+ + NADH -> NAD+ + 5,6,7,8-tetrahydrobiopterin  (cytosol)
   Genes: VCA0637

4. NADPH:6, 7-Dihydropteridine Oxidoreductase Ec:1.5.1.34
   6,7-dihydrobiopterin + H+ + NADPH -> NADP+ + 5,6,7,8-tetrahydrobiopterin  (cytosol)
   Genes: VCA0637

Subsystem: Tetrahydrobiopterin metabolism